Alanine and Aspartate Metabolism in an organism or community that the file does not name
Subsystem of JB_bin_11_pep (JianfengLiu1/Biohydrogen_GEMs_iMeta), a genome-scale metabolic model of an organism or community that the file does not name. It holds 7 reactions and 8 genes.
The model file names no subsystems; reactions are grouped by the subsystem or pathway that their identifiers have in BiGG, VMH, KEGG or MetaCyc, so a group may be only a fragment of its pathway.

- L-Alanine ⇌ D-Alanine in the cytosol. Alanine racemase (EC 5.1.1.1), encoded by JB_bin_11_GM001842.
- 2-Oxoglutarate + L-Alanine ⇌ L-Glutamate + Pyruvate in the cytosol. L-alanine transaminase (EC 2.6.1.2), encoded by JB_bin_11_GM000163 or JB_bin_11_GM001474.
- 2-Oxoglutarate + L-Aspartate ⇌ L-Glutamate + Oxaloacetate in the cytosol. Aspartate transaminase (EC 2.6.1.1), encoded by JB_bin_11_GM001474 or JB_bin_11_GM001820.
- L-Asparagine + H2O → L-Aspartate + Ammonium in the periplasm. L-asparaginase (EC 3.5.1.1, 3.5.1.38, 3.5.5.4), encoded by JB_bin_11_GM000334.
- L-Asparagine + H2O → L-Aspartate + Ammonium in the cytosol. L-asparaginase (EC 3.5.1.1, 3.5.1.38, 3.5.5.4), encoded by JB_bin_11_GM000216 or JB_bin_11_GM000334.
- L-Aspartate + ATP + L-Glutamine + H2O → AMP + L-Asparagine + L-Glutamate + H+ + Diphosphate in the cytosol. Asparagine synthase (glutamine-hydrolysing) (EC 6.3.5.4), encoded by JB_bin_11_GM000216 or JB_bin_11_GM002560.
- L-Aspartate + ATP + Ammonium → AMP + L-Asparagine + H+ + Diphosphate in the cytosol. Asparagine synthetase (EC 6.3.1.1, 6.3.5.4), encoded by JB_bin_11_GM001623 or JB_bin_11_GM002560.